Anaplerotic Reactions in Klebsiella pneumoniae strain KP12779
Subsystem of iYL1228 strain model KP12779, a genome-scale metabolic model of Klebsiella pneumoniae strain KP12779. It holds 8 reactions and 9 genes.

- Isocitrate -> Glyoxylate + Succinate in the cytosol. Isocitrate lyase (EC 4.1.3.1), encoded by aceA.
- Acetyl-CoA + Glyoxylate + H2O -> Coenzyme A + H+ + L-Malate in the cytosol. Malate synthase (EC 2.3.3.9), encoded by aceB.
- L-Malate + Nicotinamide adenine dinucleotide -> CO2 + Nicotinamide adenine dinucleotide - reduced + Pyruvate in the cytosol. Malic enzyme (NAD) (EC 1.1.1.38, 1.1.1.39), encoded by sfcA.
- L-Malate + Nicotinamide adenine dinucleotide phosphate -> CO2 + Nicotinamide adenine dinucleotide phosphate - reduced + Pyruvate in the cytosol. Malic enzyme (NADP) (EC 1.1.1.40), encoded by maeB.
- H2O + Diphosphate -> H+ + 2 Phosphate in the cytosol. Inorganic diphosphatase (EC 3.6.1.1), encoded by ppa or surE or ppx.
- H2O + Inorganic triphosphate -> H+ + Phosphate + Diphosphate in the cytosol. Inorganic triphosphatase (EC 3.6.1.25), encoded by ppx or surE.
- CO2 + H2O + Phosphoenolpyruvate -> H+ + Oxaloacetate + Phosphate in the cytosol. Phosphoenolpyruvate carboxylase (EC 4.1.1.31), encoded by ppc.
- ATP C10H12N5O13P3 + Oxaloacetate -> ADP C10H12N5O10P2 + CO2 + Phosphoenolpyruvate in the cytosol. Phosphoenolpyruvate carboxykinase (EC 4.1.1.49), encoded by pckA.